One subsystem of AC (cumbof/muODE), a genome-scale metabolic model of an organism or community that the file does not name: 7 reactions and 4 genes.

reaction | equation | compartment | EC | gene rule | PMID
3-aminopropanal:NAD+ oxidoreductase | 2 H+ + NADH + beta-Alanine ⇌ H2O + NAD + 3-Aminopropanal | cytosol | 1.2.1.3 | CP102254_1_1737 or CP102254_1_1809 | -
putrescine:2-oxoglutarate aminotransferase | 2-Oxoglutarate + Putrescine → L-Glutamate + 4-Aminobutanal | cytosol | 2.6.1.82 | CP102254_1_1971 | -
4-aminobutanal:NAD+ 1-oxidoreductase | H2O + NAD + 4-Aminobutanal → 2 H+ + NADH + GABA | cytosol | 1.2.1.3 | CP102254_1_1737 or CP102254_1_1809 | -
rxn05118 | 4-Aminobutanal ⇌ H2O + 1-Pyrroline | cytosol | 2.6.1.82 | CP102254_1_1971 | -
1-pyrroline dehydrogenase | 2 H2O + NAD + 1-Pyrroline → 2 H+ + NADH + GABA | cytosol | 1.2.1.19 | CP102254_1_1809 | -
succinyl-CoA:3-hydroxy-3-methylglutarate CoA-transferase | Succinyl-CoA + Meglutol ⇌ Succinate + HMG-CoA | cytosol | 2.8.3.13 | CP102254_1_3286 | -
glutarate-semialdehyde:NAD+ oxidoreductase | H2O + NAD + 5-Oxopentanoate ⇌ 2 H+ + NADH + Glutarate | cytosol | 1.2.1.20 | CP102254_1_1809 | -

Subsystem: L-lysine degradation X